One subsystem of Path2Models BMID000000141813, a genome-scale metabolic model of Lysinibacillus sphaericus (strain C3-41): 13 reactions and 15 genes.
The model assigns no subsystems; reactions are grouped by the KEGG pathway of their KEGG reaction, so a group may be only a fragment of its pathway. Arrows are two-way because the pipeline did not curate directions.

reaction | equation | compartment | EC | gene rule | PMID
ATP:thiamine-diphosphate phosphotransferase | Thiamin triphosphate + ADP <=> ATP + Thiamine diphosphate | intracellular | 2.7.4.15, 2.7.6.2 | Bsph_1496 | -
ATP:thiamine diphosphotransferase | H(+) + AMP + Thiamine diphosphate <=> ATP + Thiamine | intracellular | 2.7.6.2 | Bsph_1496 | -
Thiamin-triphosphate phosphohydrolase | Thiamin triphosphate + H2O <=> H(+) + Thiamine diphosphate + phosphate | intracellular | 3.6.1.28 | Bsph_1496 | -
ATP:thiamin-phosphate phosphotransferase | ATP + thiamine(1+) monophosphate(2-) <=> ADP + Thiamine diphosphate | intracellular | 2.7.4.16 | - | -
L-cysteine:[ThiI] sulfurtransferase | L-cysteine zwitterion + [Enzyme]-cysteine <=> L-alanine zwitterion + [Enzyme]-S-sulfanylcysteine | intracellular | 2.8.1.7 | Bsph_0553 or Bsph_4152 or Bsph_4288 | -
R07461 | [Enzyme]-S-sulfanylcysteine + C15813 <=> C15814 | intracellular | - | Bsph_4151 | -
ATP:4-methyl-5-(2-hydroxyethyl)-thiazole 2-phosphotransferase | H(+) + ADP + 4-methyl-5-(2-phosphonatooxyethyl)thiazole(2-) <=> ATP + 5-(2-hydroxyethyl)-4-methylthiazole | intracellular | 2.7.1.50 | Bsph_4147 or MetaCyc_GJEL_4117_MONOMER | -
ATP:4-amino-2-methyl-5-phosphomethylpyrimidine phosphotransferase | 2-Methyl-4-amino-5-hydroxymethylpyrimidine diphosphate + ADP <=> ATP + 4-amino-2-methyl-5-phosphonatomethylpyrimidine(2-) | intracellular | 2.7.4.7 | Bsph_4148 or MetaCyc_GJEL_985_MONOMER or MetaCyc_GJEL_4118_MONOMER | -
ATP:4-amino-5-hydroxymethyl-2-methylpyrimidine 5-phosphotransferase | H(+) + ADP + 4-amino-2-methyl-5-phosphonatomethylpyrimidine(2-) <=> ATP + 4-amino-5-hydroxymethyl-2-methylpyrimidine | intracellular | 2.7.1.49 | Bsph_4148 or MetaCyc_GJEL_4118_MONOMER | -
R03472 | 4-amino-5-hydroxymethyl-2-methylpyrimidine <=> 5-amino-1-(5-phosphonato-D-ribosyl)imidazol-3-ium | intracellular | - | Bsph_0715 | -
2-methyl-4-amino-5-hydroxymethylpyrimidine-diphosphate:4-methyl-5-(2-phosphoethyl)-thiazole 2-methyl-4-aminopyridine-5-methenyltransferase | H(+) + 2-Methyl-4-amino-5-hydroxymethylpyrimidine diphosphate + 4-methyl-5-(2-phosphonatooxyethyl)thiazole(2-) <=> diphosphate(3-) + thiamine(1+) monophosphate(2-) | intracellular | 2.5.1.3 | Bsph_4149 or MetaCyc_GJEL_4119_MONOMER | -
1-Deoxy-D-xylulose-5-phosphate pyruvate-lyase (carboxylating) | H(+) + pyruvate + D-glyceraldehyde 3-phosphate <=> CO(2) + 1-deoxy-D-xylulose 5-phosphate(2-) | intracellular | 2.2.1.7 | Bsph_3509 or MetaCyc_GJEL_3492_MONOMER | -
2-(2-carboxy-4-methylthiazol-5-yl)ethyl phosphate isomerase | 2-(2-carboxy-4-methylthiazol-5-yl)ethyl phosphate <=> (R,Z)- 2-(2-carboxy-4-methylthiazol-5(2H)-ylidene)ethyl phosphate | intracellular | 5.3.99.10 | - | -

Genes: Bsph_1496, Bsph_4151, Bsph_0553, Bsph_4152, Bsph_4288, Bsph_0715, Bsph_4147, MetaCyc_GJEL_4117_MONOMER, Bsph_4148, MetaCyc_GJEL_985_MONOMER, MetaCyc_GJEL_4118_MONOMER, Bsph_4149, MetaCyc_GJEL_4119_MONOMER, Bsph_3509, MetaCyc_GJEL_3492_MONOMER

Subsystem: Thiamine metabolism